agita_genomic (mishakula-group/Dechloromonas_agitata_GSM): Glycine, serine and threonine metabolism
Organism: an organism or community that the file does not name
11 reactions and 11 genes.
The model file names no subsystems; reactions are grouped by the subsystem or pathway that their identifiers have in BiGG, VMH, KEGG or MetaCyc, so a group may be only a fragment of its pathway.

- Glycerate0 [agitata_c] + NAD0 [agitata_c] + 0.01 agitata_GLYCDH_1_agitata_c upper bound [fraction_reaction] <=> H+0 [agitata_c] + Hydroxypyruvate0 [agitata_c] + NADH0 [agitata_c] + 0.01 agitata_GLYCDH_1_agitata_c lower bound [fraction_reaction]. D-Glycerate:NAD+ 2-oxidoreductase (EC 1.1.1.81), encoded by agitata_NZ_KI912532_1_240290_239343. KEGG R01388; MetaNetX MNXR100325.
- Glycine0 [agitata_c] + H+0 [agitata_c] + Lipoylprotein0 [agitata_c] + 0.01 agitata_GCCa_agitata_c upper bound [fraction_reaction] <=> S-Aminomethyldihydrolipoylprotein0 [agitata_c] + CO20 [agitata_c] + 0.01 agitata_GCCa_agitata_c lower bound [fraction_reaction]. glycine:lipoylprotein oxidoreductase (decarboxylating and acceptor-aminomethylating) (EC 1.4.4.2), encoded by agitata_NZ_KI912532_1_2403651_2400784. KEGG R03425; MetaNetX MNXR100067.
- H2S0 [agitata_c] + H+0 [agitata_c] + L-Serine0 [agitata_c] + 0.01 agitata_CYS_agitata_c upper bound [fraction_reaction] <=> L-Cysteine0 [agitata_c] + H2O0 [agitata_c] + 0.01 agitata_CYS_agitata_c lower bound [fraction_reaction]. L-serine hydro-lyase (adding hydrogen sulfide, L-cysteine-forming) (EC 4.2.1.22, 4.2.1.21), no gene assigned. KEGG R00891; MetaNetX MNXR96986.
- H2O0 [agitata_c] + phosphoserine0 [agitata_c] + 0.01 agitata_PSP_agitata_c upper bound [fraction_reaction] => Phosphate0 [agitata_c] + L-Serine0 [agitata_c]. O-phospho-L-serine phosphohydrolase (EC 3.1.3.3), encoded by agitata_NZ_KI912532_1_2511929_2511279. KEGG R00582; MetaNetX MNXR103260.
- L-Serine0 [agitata_c] + 0.01 agitata_SERR_agitata_c upper bound [fraction_reaction] <=> D-Serine0 [agitata_c] + 0.01 agitata_SERR_agitata_c lower bound [fraction_reaction]. serine racemase (EC 5.1.1.10, 5.1.1.1), encoded by agitata_NZ_KI912532_1_2564372_2565454. KEGG R00589; MetaNetX MNXR104348.
- L-Serine0 [agitata_c] + 0.01 agitata_SERHL_agitata_c upper bound [fraction_reaction] <=> Dehydroalanine0 [agitata_c] + H2O0 [agitata_c] + 0.01 agitata_SERHL_agitata_c lower bound [fraction_reaction]. L-Serine hydro-lyase (EC 4.3.1.17, 4.2.1.13), encoded by agitata_NZ_KI912532_1_993246_991717. KEGG R00590; MetaNetX MNXR104344.
- Dehydroalanine0 [agitata_c] + H2O0 [agitata_c] + 0.01 agitata__2AMACHYD_agitata_c upper bound [fraction_reaction] => NH30 [agitata_c] + Pyruvate0 [agitata_c]. 2-Aminoacrylate aminohydrolase (EC 4.3.1.17, 4.2.1.13), encoded by agitata_NZ_KI912532_1_993246_991717. KEGG R08698; MetaNetX MNXR94778.
- Cystathionine0 [agitata_c] + H2O0 [agitata_c] + 0.01 agitata_rxn00742_agitata_c0_agitata_c upper bound [fraction_reaction] => 2-Oxobutyrate0 [agitata_c] + L-Cysteine0 [agitata_c] + NH30 [agitata_c]. L-cystathionine cysteine-lyase (deaminating; 2-oxobutanoate-forming) (EC 4.4.1.1, 4.2.1.15), encoded by agitata_NZ_KI912532_1_3148521_3149789 or agitata_NZ_KI912532_1_89936_88902.
- Betaine aldehyde0 + H2O0 + NAD0 => BET0 + 2 H+0 + NADH0 in the agitata_c. p-cumic alcohol:NAD+ oxidoreductase (EC 1.2.1.8), encoded by agitata_NZ_KI912532_1_1338042_1336603 or agitata_NZ_KI912532_1_1972421_1970919. KEGG R02565; MetaNetX MNXR96237. Closed in the default model.
- CDP-diacylglycerol0 [agitata_c] + L-Serine0 [agitata_c] + 0.01 agitata_rxn06044_agitata_c0_agitata_c upper bound [fraction_reaction] => CMP0 [agitata_c] + 2 H+0 [agitata_c] + ps_BS0 [agitata_c]. CDP-diacylglycerol:L-serine 3-phosphatidyltransferase (EC 2.7.8.8), no gene assigned. KEGG R01800; MetaNetX MNXR107178.
- 2-Oxoglutarate0 [agitata_c] + phosphoserine0 [agitata_c] + 0.01 agitata_PSAT_agitata_c upper bound [fraction_reaction] <=> 3-Phosphonooxypyruvate0 [agitata_c] + L-Glutamate0 [agitata_c] + 0.01 agitata_PSAT_agitata_c lower bound [fraction_reaction]. 3-Phosphoserine:2-oxoglutarate aminotransferase (EC 2.6.1.52), encoded by agitata_NZ_KI912532_1_2003982_2005028 or agitata_NZ_KI912532_1_3333794_3332721. KEGG R04173; MetaNetX MNXR103225.

Genes: agitata_NZ_KI912532_1_2511929_2511279, agitata_NZ_KI912532_1_2564372_2565454, agitata_NZ_KI912532_1_993246_991717, agitata_NZ_KI912532_1_3148521_3149789, agitata_NZ_KI912532_1_89936_88902, agitata_NZ_KI912532_1_240290_239343, agitata_NZ_KI912532_1_1338042_1336603, agitata_NZ_KI912532_1_1972421_1970919, agitata_NZ_KI912532_1_2003982_2005028, agitata_NZ_KI912532_1_3333794_3332721, agitata_NZ_KI912532_1_2403651_2400784